starch degradation II in an organism or community that the file does not name
Subsystem of GCF_000154205.1_ASM15420v1_genomic (zimmmermann-kogadeeva-group/GEMsembler), a genome-scale metabolic model of an organism or community that the file does not name. It holds 4 reactions and 1 gene.

reaction | equation | compartment | EC | gene rule | PMID
rxn08126_c0: Amylomaltase (maltotriose) | Maltose + Amylotriose <=> D-Glucose + Maltotetraose | cytosol | 3.2.1.33, 2.4.1.25, 2.4.1.3 | NZ_DS362220.1_14904_13939 | -
rxn08127_c0: Amylomaltase (maltotetraose) | Maltose + Maltotetraose <=> D-Glucose + Maltopentaose | cytosol | 3.2.1.33, 2.4.1.25, 2.4.1.3 | NZ_DS362220.1_14904_13939 | -
rxn08128_c0: Amylomaltase (maltopentaose) | Maltose + Maltopentaose <=> D-Glucose + Maltohexaose | cytosol | 3.2.1.33, 2.4.1.25, 2.4.1.3 | NZ_DS362220.1_14904_13939 | -
rxn08129_c0: Amylomaltase (maltohexaose) | Maltose + Maltohexaose <=> D-Glucose + Maltoheptaose | cytosol | 3.2.1.33, 2.4.1.25, 2.4.1.3 | NZ_DS362220.1_14904_13939 | -